Citric Acid Cycle in an organism or community that the file does not name
Subsystem of SRR9206348.asm1 (Gibbons-Lab/2021_microbiome_course_data), a genome-scale metabolic model of an organism or community that the file does not name. It holds 12 reactions and 12 genes.
The model file names no subsystems; reactions are grouped by the subsystem or pathway that their identifiers have in BiGG, VMH, KEGG or MetaCyc, so a group may be only a fragment of its pathway.

- Citrate <=> Isocitrate in the cytosol. Aconitate hydratase (EC 4.2.1.3), encoded by k141_30_27 or (k141_30_26 and k141_30_27).
- Cis-Aconitate + H2O <=> Isocitrate in the cytosol. Aconitase (half-reaction B, Isocitrate hydro-lyase) (EC 4.2.1.3), encoded by k141_30_27.
- Isocitrate + NADP+ <=> 2-Oxoglutarate + CO2 + NADPH in the cytosol. Isocitrate dehydrogenase (NADP) (EC 1.1.1.42), encoded by k141_30_29.
- 2-Oxoglutarate + CoA + NAD+ => CO2 + NADH + Succinyl-CoA in the cytosol. 2-Oxogluterate dehydrogenase (EC 1.2.1.52, 1.2.4.2, 1.8.1.4, 2.3.1.61), encoded by k141_24_46 or k141_53_172 or (k141_24_46 and k141_53_172).
- 2-Oxoglutarate + CoA + 2 Oxidized ferredoxin => CO2 + 2 Reduced ferredoxin + H+ + Succinyl-CoA in the cytosol. MNXR84838, encoded by k141_48_260 and k141_48_261.
- Citrate <=> Cis-Aconitate + H2O in the cytosol. Aconitase (half-reaction A, Citrate hydro-lyase) (EC 4.2.1.3), encoded by k141_30_27.
- FADH2 + Fumarate => FAD + Succinate in the cytosol. FRD (EC 1.3.5.1), encoded by k141_41_239.
- Fumarate + Menaquinol 8 => Menaquinone 8 + Succinate in the cytosol. Fumarate reductase, encoded by k141_41_239 or k141_43_72 or (k141_41_239 and k141_43_72).
- 2-Demethylmenaquinol 8 + Fumarate => 2-Demethylmenaquinone 8 + Succinate in the cytosol. Fumarate reductase (EC 1.3.99.1), encoded by k141_41_239 or k141_43_72 or (k141_41_239 and k141_43_72).
- Fumarate + H2O <=> L-Malate in the cytosol. Fumarase (EC 4.2.1.2), encoded by k141_41_320 or k141_53_176.
- L-Malate + NAD+ <=> H+ + NADH + Oxaloacetate in the cytosol. Malate dehydrogenase (EC 1.1.1.299, 1.1.1.37), encoded by k141_41_212.
- FADH2 + Fumarate => FAD + Succinate in the cytosol. Succinate dehydrogenase (EC 1.3.5.1), encoded by k141_41_239 or k141_43_72.

Genes: k141_30_27, k141_30_26, k141_24_46, k141_53_172, k141_41_239, k141_43_72, k141_41_320, k141_53_176, k141_30_29, k141_48_260, k141_48_261, k141_41_212